One subsystem of Gut microbiome atlas model msp_0409, a genome-scale metabolic model of Pyramidobacter piscolens (metagenomic species pangenome msp_0409): 8 reactions.
The model file names no subsystems; reactions are grouped by the subsystem or pathway that their identifiers have in BiGG, VMH, KEGG or MetaCyc, so a group may be only a fragment of its pathway.

- ATP + Ala-Ala + UDP-N-acetylmuramoyl-L-alanyl-D-glutamyl-L-lysine → ADP + Phosphate + H+ + UDP-N-acetylmuramoyl-L-alanyl-D-glutamyl-L-lysyl-D-alanyl-D-alanine in the cytosol. UDP-N-acetylmuramoyl-L-alanyl-D-glutamyl-L-lysine:alanyl-D-alanine (EC 6.3.2.10), no gene assigned.
- ATP + Ala-Ala + UDP-N-acetylmuramoyl-L-alanyl-gamma-D-glutamyl-L-lysine → ADP + Phosphate + H+ + UDPMurAc(oyl-L-Ala-D-gamma-Glu-L-Lys-D-Ala-D-Ala) in the cytosol. UDP-N-acetylmuramoyl-L-alanyl-D-glutamyl-L-lysine:alanyl-D-alanine (EC 6.3.2.10), no gene assigned.
- Undecaprenylphosphate + UDPMurAc(oyl-L-Ala-D-gamma-Glu-L-Lys-D-Ala-D-Ala) ⇌ UMP + MurAc(oyl-L-Ala-D-gamma-Glu-L-Lys-D-Ala-D-Ala)-diphospho- undecaprenol in the cytosol. UDPMurAc(oyl-L-Ala-D-gamma-Glu-L-Lys-D-Ala-D-Ala):undecaprenyl- (EC 2.7.8.13), no gene assigned.
- Undecaprenylphosphate + UDP-N-acetylmuramoyl-L-alanyl-D-glutamyl-6-carboxy-L-lysyl-D-alanyl- D-alanine ⇌ UMP + Undecaprenyl-diphospho-N-acetylmuramoyl-L-alanyl-D-glutamyl-meso-2-6-diaminopimeloyl-D-alanyl-D-alanine in the cytosol. UDPMurAc(oyl-L-Ala-D-gamma-Glu-L-Lys-D-Ala-D-Ala):undecaprenyl- (EC 2.7.8.13), no gene assigned.
- UDP-N-acetylglucosamine + Undecaprenyl-diphospho-N-acetylmuramoyl-L-alanyl-D-glutamyl-meso-2-6-diaminopimeloyl-D-alanyl-D-alanine ⇌ UDP + Undecaprenyl-diphospho-N-acetylmuramoyl--N-acetylglucosamine-L-ala-D-glu-meso-2-6-diaminopimeloyl-D-ala-D-ala in the cytosol. UDP-N-acetylglucosamine-N-acetylmuramyl-(pentapeptide)pyrophosphoryl-undecaprenol N-acetylglucosamine transferase (EC 2.4.1.227), no gene assigned.
- UDP-N-acetylglucosamine + MurAc(oyl-L-Ala-D-gamma-Glu-L-Lys-D-Ala-D-Ala)-diphospho- undecaprenol ⇌ UDP + Undecaprenyl-diphospho-N-acetylmuramoyl-(N-acetylglucosamine)-L-alanyl-gamma-D-glutamyl-L-lysyl-D-alanyl-D-alanine in the cytosol. UDP-N-acetylglucosamine-N-acetylmuramyl-(pentapeptide)pyrophosphoryl-undecaprenol N-acetylglucosamine transferase (EC 2.4.1.227), no gene assigned.
- ATP + NH3 + Undecaprenyl-diphospho-N-acetylmuramoyl-(N-acetylglucosamine)-L-alanyl-gamma-D-glutamyl-L-lysyl-D-alanyl-D-alanine → ADP + Phosphate + H+ + Undecaprenyl-diphospho-N-acetylmuramoyl-(N-acetylglucosamine)-L-alanyl-D-isoglutaminyl-L-lysyl-D-alanyl-D-alanine in the cytosol. Undecaprenyl-diphospho-N-acetylmuramoyl-(N-acetylglucosamine)- (EC 6.3.1.2), no gene assigned.
- H2O + Bactoprenyl diphosphate → Phosphate + H+ + Undecaprenylphosphate in the cytosol. Undecaprenyl-diphosphate phosphohydrolase (EC 3.6.1.27), no gene assigned.

Subsystem: Peptidoglycan biosynthesis